A KEGG organism pathway
Organism: Klebsiella pneumoniae subsp. pneumoniae MGH 78578 (serotype K52) (Prokaryotes > Bacteria > Enterobacteria > Klebsiella)
The steps and any description are KEGG's general ones. This genome's genes are matched to them by orthology.

Reaction sequence 1:
1. D-Galactose <=> alpha-D-Galactose (R10619, EC 5.1.3.3). Catalysed by aldose 1-epimerase: galM (KPN_00770).
2. alpha-D-Galactose => alpha-D-Galactose 1-phosphate. ATP + alpha-D-Galactose <=> ADP + alpha-D-Galactose 1-phosphate (R01092, EC 2.7.1.6). Catalysed by galactokinase: galK (KPN_00771).
3. alpha-D-Galactose 1-phosphate + UDP-glucose <=> UDP-alpha-D-galactose + D-Glucose 1-phosphate. UDP-glucose + alpha-D-Galactose 1-phosphate <=> D-Glucose 1-phosphate + UDP-alpha-D-galactose (R00955, EC 2.7.7.12). Catalysed by UDPglucose--hexose-1-phosphate uridylyltransferase: galT (KPN_00772).
4. UDP-alpha-D-galactose <=> UDP-glucose. UDP-glucose <=> UDP-alpha-D-galactose (R00291, EC 5.1.3.2). Catalysed by UDP-glucose 4-epimerase: galE (KPN_00773).

Reaction sequence 2:
1. D-Galactonate => 2-Dehydro-3-deoxy-D-galactonate. D-Galactonate <=> 2-Dehydro-3-deoxy-D-galactonate + H2O (R03033, EC 4.2.1.6). Catalysed by galactonate dehydratase: dgoD (KPN_04095).
2. 2-Dehydro-3-deoxy-D-galactonate => 2-Dehydro-3-deoxy-6-phospho-D-galactonate. ATP + 2-Dehydro-3-deoxy-D-galactonate <=> ADP + 2-Dehydro-3-deoxy-6-phospho-D-galactonate (R03387, EC 2.7.1.58). Catalysed by 2-dehydro-3-deoxygalactonokinase: dgoK (KPN_04097), KPN_04796.
3. 2-Dehydro-3-deoxy-6-phospho-D-galactonate => D-Glyceraldehyde 3-phosphate. 2-Dehydro-3-deoxy-6-phospho-D-galactonate <=> Pyruvate + D-Glyceraldehyde 3-phosphate (R01064, EC 4.1.2.21). Catalysed by 2-dehydro-3-deoxyphosphogalactonate aldolase: dgoA (KPN_04096), KPN_04797.
4. D-Glyceraldehyde 3-phosphate => 3-Phospho-D-glyceroyl phosphate. D-Glyceraldehyde 3-phosphate + Orthophosphate + NAD+ <=> 3-Phospho-D-glyceroyl phosphate + NADH + H+ (R01061, EC 1.2.1.12). Catalysed by glyceraldehyde 3-phosphate dehydrogenase (phosphorylating): gapA (KPN_01197), gapA (KPN_01502), KPN_01710.
5. 3-Phospho-D-glyceroyl phosphate => 3-Phospho-D-glycerate. ATP + 3-Phospho-D-glycerate <=> ADP + 3-Phospho-D-glyceroyl phosphate (R01512, EC 2.7.2.3). Catalysed by phosphoglycerate kinase: pgk (KPN_03355).

Further reactions:
D-Tagatose <=> D-Tagatose 6-phosphate. ATP + D-Tagatose <=> ADP + D-Tagatose 6-phosphate (R02927, EC 2.7.1.101). Catalysed by tagatose kinase: ydjH (KPN_03541).
D-Tagatose 6-phosphate <=> D-Tagatose 1,6-bisphosphate. D-Tagatose 6-phosphate + ATP <=> D-Tagatose 1,6-bisphosphate + ADP (R03236, EC 2.7.1.11). Catalysed by 6-phosphofructokinase 1: KPN_04193, pfkA (KPN_04223); 6-phosphofructokinase 2: pfkB (KPN_02183).
D-Tagatose 1,6-bisphosphate <=> Glycerone phosphate + D-Glyceraldehyde 3-phosphate (R01069, EC 4.1.2.40). Catalysed by tagatose 1,6-diphosphate aldolase GatY/KbaY: gatY (KPN_03543); D-tagatose-1,6-bisphosphate aldolase subunit GatZ/KbaZ: gatZ (KPN_03547).
D-Tagatose 6-phosphate <=> D-Tagatose 1,6-bisphosphate. CTP + D-Tagatose 6-phosphate <=> CDP + D-Tagatose 1,6-bisphosphate (R03237, EC 2.7.1.11). Catalysed by 6-phosphofructokinase 1: KPN_04193, pfkA; 6-phosphofructokinase 2: pfkB.
D-Tagatose 6-phosphate <=> D-Tagatose 1,6-bisphosphate. UTP + D-Tagatose 6-phosphate <=> UDP + D-Tagatose 1,6-bisphosphate (R03238, EC 2.7.1.11). Catalysed by 6-phosphofructokinase 1: KPN_04193, pfkA; 6-phosphofructokinase 2: pfkB.
D-Tagatose 6-phosphate <=> D-Tagatose 1,6-bisphosphate. ITP + D-Tagatose 6-phosphate <=> IDP + D-Tagatose 1,6-bisphosphate (R03239, EC 2.7.1.11). Catalysed by 6-phosphofructokinase 1: KPN_04193, pfkA; 6-phosphofructokinase 2: pfkB.
Galactitol => Galactitol 1-phosphate. Galactitol + Protein N(pi)-phospho-L-histidine <=> Galactitol 1-phosphate + Protein histidine (R05570, EC 2.7.1.200). Catalysed by galactitol PTS system EIIA component: gatA (KPN_03548); galactitol PTS system EIIB component: gatB (KPN_03549); galactitol PTS system EIIC component: gatC (KPN_03550).
Galactitol 1-phosphate => D-Tagatose 6-phosphate. Galactitol 1-phosphate + NAD+ <=> D-Tagatose 6-phosphate + NADH + H+ (R05571, EC 1.1.1.251). Catalysed by galactitol-1-phosphate 5-dehydrogenase: gatD (KPN_03551).
D-Galactose <=> D-Tagatose (R13545, EC 5.3.1.4). Catalysed by L-arabinose isomerase: araA (KPN_00061).
Lactose => alpha-D-Glucose + D-Galactose. Lactose + H2O <=> alpha-D-Glucose + D-Galactose (R01678, EC 3.2.1.23). Catalysed by beta-galactosidase: lacZ (KPN_01610), lacZ (KPN_pKPN3p05871).
alpha-D-Glucose <=> alpha-D-Glucose 6-phosphate. ATP + alpha-D-Glucose <=> ADP + alpha-D-Glucose 6-phosphate (R01786, EC 2.7.1.2). Catalysed by glucokinase: glk (KPN_02738).
Galactan => D-Galactose. Galactan + H2O <=> D-Galactose + Galactan (R01105, EC 3.2.1.23). Catalysed by beta-galactosidase: lacZ; beta-galactosidase: KPN_00431, KPN_04612.
alpha-D-Galactosyl-(1->3)-1D-myo-inositol <=> D-Galactose + myo-Inositol. alpha-D-Galactosyl-(1->3)-1D-myo-inositol + H2O <=> myo-Inositol + D-Galactose (R01194, EC 3.2.1.22). Catalysed by alpha-galactosidase: melA (KPN_04505); alpha-galactosidase: KPN_04203.
Raffinose => Sucrose. Raffinose + H2O <=> D-Galactose + Sucrose (R01103, EC 3.2.1.22). Catalysed by alpha-galactosidase: melA; alpha-galactosidase: KPN_04203.
Sucrose => D-Glucose + D-Fructose. Sucrose + H2O <=> D-Fructose + D-Glucose (R00801, EC 3.2.1.20, 3.2.1.26). Catalysed by alpha-glucosidase: malZ (KPN_00344), KPN_00852; beta-fructofuranosidase: beta-fructofuranosidase (KPN_00513), KPN_03261.
Raffinose => Melibiose. Raffinose + H2O <=> Melibiose + D-Fructose (R02410, EC 3.2.1.26). Catalysed by beta-fructofuranosidase: beta-fructofuranosidase, KPN_03261.
Melibiose => D-Galactose + D-Glucose. Melibiose + H2O <=> D-Galactose + D-Glucose (R01101, EC 3.2.1.22). Catalysed by alpha-galactosidase: melA; alpha-galactosidase: KPN_04203.
Stachyose => D-Galactose + Raffinose. Stachyose + H2O <=> Raffinose + D-Galactose (R03634, EC 3.2.1.22). Catalysed by alpha-galactosidase: melA; alpha-galactosidase: KPN_04203.
Stachyose => D-Gal alpha 1->6D-Gal alpha 1->6D-Glucose. Stachyose + H2O <=> D-Gal alpha 1->6D-Gal alpha 1->6D-Glucose + D-Fructose (R03635, EC 3.2.1.26). Catalysed by beta-fructofuranosidase: beta-fructofuranosidase, KPN_03261.
D-Gal alpha 1->6D-Gal alpha 1->6D-Glucose => Melibiose + D-Galactose. D-Gal alpha 1->6D-Gal alpha 1->6D-Glucose + H2O <=> D-Galactose + Melibiose (R05549, EC 3.2.1.22). Catalysed by alpha-galactosidase: melA; alpha-galactosidase: KPN_04203.
D-Glucose 1-phosphate <=> UDP-glucose. UTP + D-Glucose 1-phosphate <=> Diphosphate + UDP-glucose (R00289, EC 2.7.7.9). Catalysed by UTP--glucose-1-phosphate uridylyltransferase: galU (KPN_02202), galF (KPN_02515).
D-Glucose 1-phosphate <=> alpha-D-Glucose 6-phosphate (R00959, EC 5.4.2.2). Catalysed by phosphoglucomutase: pgm (KPN_00711).
3-beta-D-Galactosyl-sn-glycerol <=> Glycerol + D-Galactose. 3-beta-D-Galactosyl-sn-glycerol + H2O <=> D-Galactose + Glycerol (R01104, EC 3.2.1.22). Catalysed by alpha-galactosidase: melA; alpha-galactosidase: KPN_04203.
Epimelibiose <=> D-Mannose + D-Galactose. Epimelibiose + H2O <=> D-Mannose + D-Galactose (R01329, EC 3.2.1.22). Catalysed by alpha-galactosidase: melA; alpha-galactosidase: KPN_04203.
Melibiitol <=> D-Sorbitol + D-Galactose. Melibiitol + H2O <=> D-Sorbitol + D-Galactose (R02926, EC 3.2.1.22). Catalysed by alpha-galactosidase: melA; alpha-galactosidase: KPN_04203.

Compounds on the reference map, across all species:
UDP-glucose; D-Glucose; UDP-alpha-D-galactose; D-Fructose 6-phosphate; Sucrose; D-Fructose; D-Glucose 1-phosphate; Glycerone phosphate; Glycerol; D-Glyceraldehyde 3-phosphate; D-Galactose; myo-Inositol; D-Mannose; Lactose; alpha-D-Glucose; alpha-D-Galactose 1-phosphate; Raffinose; D-Glyceraldehyde; alpha-D-Glucose 6-phosphate; D-Sorbitol; D-Tagatose; D-Galactonate; alpha-D-Galactose; D-Tagatose 6-phosphate; D-Galactose 6-phosphate; N-Acetyl-D-galactosamine; 2-Dehydro-3-deoxy-D-galactonate; alpha-D-Galactosyl-(1->3)-1D-myo-inositol; 2-Dehydro-3-deoxy-6-phospho-D-galactonate; Stachyose; Galactitol; D-Galactosamine; D-Galactono-1,5-lactone; D-Galactono-1,4-lactone; UDP-alpha-D-galactofuranose; D-Tagatose 1,6-bisphosphate; Lactose 6'-phosphate; Melibiitol; Epimelibiose; 3-beta-D-Galactosyl-sn-glycerol; Melibiose; D-Gal alpha 1->6D-Gal alpha 1->6D-Glucose; Galactan; Galactitol 1-phosphate; N-Acetyl-D-galactosamine 6-phosphate; D-Galactosamine 6-phosphate

The pathway described above: Galactose metabolism - Klebsiella pneumoniae subsp. pneumoniae MGH 78578 (serotype K52)
KEGG pathway kpn00052
Class: Metabolism > Carbohydrate metabolism

Modules complete in this genome:
Galactonate degradation, De Ley-Doudoroff pathway, galactonate => glycerate-3P (M00552)
Galactose degradation, Leloir pathway, galactose => alpha-D-glucose-1P (M00632)
UDP-Gal biosynthesis, Gal => UDP-Gal (M00554)

Related pathways:
Glycolysis / Gluconeogenesis; Pentose phosphate pathway; Pentose and glucuronate interconversions; Fructose and mannose metabolism; Amino sugar and nucleotide sugar metabolism
